Path2Models BMID000000141451: D-Glutamine and D-glutamate metabolism
Organism: Bradyrhizobium japonicum USDA 6
7 reactions and 16 genes.
The model assigns no subsystems; reactions are grouped by the KEGG pathway of their KEGG reaction, so a group may be only a fragment of its pathway. Arrows are two-way because the pipeline did not curate directions.

- H2O + L-glutamine zwitterion ⇌ NH4(+) + L-glutamate in the intracellular. L-Glutamine amidohydrolase (EC 1.4.1.13, 1.4.7.1, 3.5.1.2, 3.5.1.38, 4.3.3.6, 6.3.5.4, 6.3.5.5), encoded by BJ6T_32830 or BJ6T_59050 or BJ6T_10970 or BJ6T_20770 or BJ6T_47380 or BJ6T_48760 or BJ6T_56300 or BJ6T_77720.
- H2O + NAD(+) + L-glutamate ⇌ H(+) + NADH(2-) + NH4(+) + 2-oxoglutarate in the intracellular. L-glutamate:NAD+ oxidoreductase (deaminating) (EC 1.4.1.2, 1.4.1.3, 1.4.1.4), encoded by BJ6T_12330 or BJ6T_16340 or BJ6T_16350 or BJ6T_18880 or BJ6T_25950.
- H2O + NADP(+) + L-glutamate ⇌ H(+) + NH4(+) + 2-oxoglutarate + NADPH in the intracellular. L-Glutamate:NADP+ oxidoreductase (deaminating) (EC 1.4.1.13, 1.4.1.2, 1.4.1.3, 1.4.1.4), encoded by BJ6T_12330 or BJ6T_16340 or BJ6T_16350 or BJ6T_18880 or BJ6T_25950.
- NH4(+) + D-glutamate ⇌ D-glutamine + H2O in the intracellular. D-Glutamine amidohydrolase (EC 3.5.1.2, 3.5.1.35, 3.5.1.38), encoded by BJ6T_32830 or BJ6T_59050.
- L-glutamate ⇌ D-glutamate in the intracellular. glutamate racemase (EC 5.1.1.3), encoded by BJ6T_40270.
- H(+) + ADP + phosphate + UDP-N-acetylmuramoyl-L-alanyl-D-glutamate(4-) ⇌ UDP-N-acetylmuramoyl-L-alaninate(3-) + ATP + D-glutamate in the intracellular. UDP-N-acetylmuramoyl-L-alanine:D-glutamate ligase(ADP-forming) (EC 6.3.2.9), encoded by BJ6T_28230.
- H(+) + UDP-N-acetylmuramoyl-L-alaninate(3-) + ADP + phosphate ⇌ ATP + L-alanine zwitterion + UDP-N-acetyl-alpha-D-muramate in the intracellular. UDP-N-acetylmuramate:L-alanine ligase (ADP-forming) (EC 6.3.2.8), encoded by BJ6T_28260.